Pathway: Microbial metabolism in diverse environments - Pseudomonas aeruginosa RP73 (part 3 of 3)
KEGG pathway prp01120
Organism: Pseudomonas aeruginosa RP73 (Prokaryotes > Bacteria > other Gammaproteobacteria > Pseudomonas)
Derived from the reference map by orthology, which does not show that the pathway is active here.

## Further reactions
  (R)-Lactate <=> Pyruvate. (R)-Lactate + NAD+ <=> Pyruvate + NADH + H+ (R00704, EC 1.1.1.28). Catalysed by D-lactate dehydrogenase: M062_04545.
  Ethanol <=> Acetaldehyde. Ethanol + NADP+ <=> Acetaldehyde + NADPH + H+ (R00746, EC 1.1.1.2). Catalysed by alcohol dehydrogenase (NADP+): M062_11890.
  Ethanol <=> Acetaldehyde. Ethanol + NAD+ <=> Acetaldehyde + NADH + H+ (R00754, EC 1.1.1.1). Catalysed by S-(hydroxymethyl)glutathione dehydrogenase / alcohol dehydrogenase: M062_19205; alcohol dehydrogenase, propanol-preferring: M062_28590.
  D-Fructose 1-phosphate <=> Glycerone phosphate. D-Fructose 1-phosphate <=> Glycerone phosphate + D-Glyceraldehyde (R02568, EC 4.1.2.13). Catalysed by fructose-bisphosphate aldolase, class II: M062_02785.
  beta-D-Glucose <=> beta-D-Glucose 6-phosphate. ATP + beta-D-Glucose <=> ADP + beta-D-Glucose 6-phosphate (R01600, EC 2.7.1.2). Catalysed by glucokinase: M062_17050.
  alpha-D-Glucose <=> alpha-D-Glucose 6-phosphate. ATP + alpha-D-Glucose <=> ADP + alpha-D-Glucose 6-phosphate (R01786, EC 2.7.1.2). Catalysed by glucokinase: M062_17050.
  D-Glucose 1-phosphate <=> alpha-D-Glucose 6-phosphate (R00959, EC 5.4.2.2). Catalysed by phosphomannomutase / phosphoglucomutase: M062_28035.
  Butanoyl-CoA <=> Crotonoyl-CoA. Butanoyl-CoA + NAD+ <=> Crotonoyl-CoA + NADH + H+ (R01171, EC 1.3.1.44). Catalysed by enoyl-[acyl-carrier protein] reductase / trans-2-enoyl-CoA reductase (NAD+): M062_15795.
  Butanoyl-CoA <=> Crotonoyl-CoA. Butanoyl-CoA + FAD <=> FADH2 + Crotonoyl-CoA (R01175, EC 1.3.8.1). Catalysed by butyryl-CoA dehydrogenase: M062_13270.
  Benzoyl phosphate <=> Benzoate. Benzoyl phosphate + H2O <=> Benzoate + Orthophosphate (R01421, EC 3.6.1.7). Catalysed by acylphosphatase: M062_04690.
  Pyridoxamine <=> Pyridoxal. Pyridoxamine + H2O + Oxygen <=> Pyridoxal + Ammonia + Hydrogen peroxide (R01710, EC 1.4.3.5). Catalysed by pyridoxamine 5'-phosphate oxidase: M062_05715.
  Pyridoxine <=> Pyridoxal. Pyridoxine + Oxygen <=> Pyridoxal + Hydrogen peroxide (R01711, EC 1.4.3.5). Catalysed by pyridoxamine 5'-phosphate oxidase: M062_05715.
  L-Homoserine <=> O-Phospho-L-homoserine. ATP + L-Homoserine <=> ADP + O-Phospho-L-homoserine (R01771, EC 2.7.1.39). Catalysed by phosphoserine / homoserine phosphotransferase: thrH; homoserine kinase type II: M062_28940.
  O-Phospho-L-homoserine <=> L-Threonine. O-Phospho-L-homoserine + H2O <=> L-Threonine + Orthophosphate (R01466, EC 4.2.3.1). Catalysed by threonine synthase: M062_19750.
  L-Threonine <=> Glycine. L-Threonine <=> Glycine + Acetaldehyde (R00751, EC 4.1.2.48). Catalysed by threonine aldolase: M062_04400, M062_28520.
  L-Homoserine <=> L-Aspartate 4-semialdehyde. L-Homoserine + NAD+ <=> L-Aspartate 4-semialdehyde + NADH + H+ (R01773, EC 1.1.1.3). Catalysed by homoserine dehydrogenase: M062_19755.
  L-Homoserine <=> L-Aspartate 4-semialdehyde. L-Homoserine + NADP+ <=> L-Aspartate 4-semialdehyde + NADPH + H+ (R01775, EC 1.1.1.3). Catalysed by homoserine dehydrogenase: M062_19755.
  L-Homoserine <=> O-Succinyl-L-homoserine. Succinyl-CoA + L-Homoserine <=> CoA + O-Succinyl-L-homoserine (R01777, EC 2.3.1.46). Catalysed by homoserine O-acetyltransferase/O-succinyltransferase: metX (M062_01955).
  (4R,7R)-4-Isopropenyl-7-methyl-2-oxo-oxepanone <=> (3R)-6-Hydroxy-3-isopropenyl-heptanoate. (4R,7R)-4-Isopropenyl-7-methyl-2-oxo-oxepanone + H2O <=> (3R)-6-Hydroxy-3-isopropenyl-heptanoate (R06390, EC 3.1.1.83). Catalysed by epsilon-lactone hydrolase: M062_10905.
  epsilon-Caprolactone <=> 6-Hydroxyhexanoic acid. epsilon-Caprolactone + H2O <=> 6-Hydroxyhexanoic acid (R03751, EC 3.1.1.83). Catalysed by epsilon-lactone hydrolase: M062_10905.
  4-Hydroxyphenylacetate <=> 3,4-Dihydroxyphenylacetate. 4-Hydroxyphenylacetate + Oxygen + NADH + H+ <=> 3,4-Dihydroxyphenylacetate + NAD+ + H2O (R02698, EC 1.14.14.9). Catalysed by 4-hydroxyphenylacetate 3-monooxygenase: M062_21575; flavin reductase (NADH): M062_21580.
  N-Succinyl-LL-2,6-diaminoheptanedioate <=> LL-2,6-Diaminoheptanedioate. N-Succinyl-LL-2,6-diaminoheptanedioate + H2O <=> Succinate + LL-2,6-Diaminoheptanedioate (R02734, EC 3.5.1.18). Catalysed by succinyl-diaminopimelate desuccinylase: M062_06325.
  LL-2,6-Diaminoheptanedioate <=> meso-2,6-Diaminoheptanedioate (R02735, EC 5.1.1.7). Catalysed by diaminopimelate epimerase: dapF (M062_27815).
  meso-2,6-Diaminoheptanedioate <=> L-Lysine. meso-2,6-Diaminoheptanedioate <=> L-Lysine + CO2 (R00451, EC 4.1.1.20). Catalysed by diaminopimelate decarboxylase: M062_27810.
  Vanillate <=> 3,4-Dihydroxybenzoate. Vanillate + Oxygen + NADH + H+ <=> 3,4-Dihydroxybenzoate + NAD+ + H2O + Formaldehyde (R05274, EC 1.14.13.82). Catalysed by vanillate monooxygenase: M062_25870; vanillate monooxygenase ferredoxin subunit: M062_25875.
  L-Fuculose 1-phosphate <=> (S)-Lactaldehyde + Glycerone phosphate. L-Fuculose 1-phosphate <=> Glycerone phosphate + (S)-Lactaldehyde (R02262, EC 4.1.2.17). Catalysed by L-fuculose-phosphate aldolase: M062_01100.
  D-Fructose <=> D-Fructose 1-phosphate. Protein N(pi)-phospho-L-histidine + D-Fructose <=> Protein histidine + D-Fructose 1-phosphate (R03232, EC 2.7.1.202). Catalysed by fructose PTS system EIIBC or EIIC component: M062_18855.
  2-Carboxy-2,5-dihydro-5-oxofuran-2-acetate <=> 3-Carboxy-cis,cis-muconate (R03307, EC 5.5.1.2). Catalysed by 3-carboxy-cis,cis-muconate cycloisomerase: M062_01130.
  2-Carboxy-2,5-dihydro-5-oxofuran-2-acetate <=> 2-Oxo-2,3-dihydrofuran-5-acetate. 2-Carboxy-2,5-dihydro-5-oxofuran-2-acetate <=> 2-Oxo-2,3-dihydrofuran-5-acetate + CO2 (R03470, EC 4.1.1.44). Catalysed by 4-carboxymuconolactone decarboxylase: M062_01140, M062_23615.
  Geranoyl-CoA <=> 3-(4-Methylpent-3-en-1-yl)pent-2-enedioyl-CoA. ATP + Geranoyl-CoA + HCO3- <=> ADP + Orthophosphate + 3-(4-Methylpent-3-en-1-yl)pent-2-enedioyl-CoA (R03494, EC 6.4.1.5). Catalysed by geranyl-CoA carboxylase alpha subunit: M062_15485; geranyl-CoA carboxylase beta subunit: M062_15470.
  3-(4-Methylpent-3-en-1-yl)pent-2-enedioyl-CoA <=> 3-Hydroxy-3-(4-methylpent-3-en-1-yl)glutaryl-CoA. 3-Hydroxy-3-(4-methylpent-3-en-1-yl)glutaryl-CoA <=> 3-(4-Methylpent-3-en-1-yl)pent-2-enedioyl-CoA + H2O (R03493, EC 4.2.1.57). Catalysed by isohexenylglutaconyl-CoA hydratase: M062_15480.
  3-Hydroxy-3-(4-methylpent-3-en-1-yl)glutaryl-CoA <=> 7-Methyl-3-oxo-6-octenoyl-CoA. 3-Hydroxy-3-(4-methylpent-3-en-1-yl)glutaryl-CoA <=> 7-Methyl-3-oxo-6-octenoyl-CoA + Acetate (R08090, EC 4.1.3.4). Catalysed by hydroxymethylglutaryl-CoA lyase: M062_10480.
  7-Methyl-3-oxo-6-octenoyl-CoA <=> 5-Methylhex-4-enoyl-CoA + Acetyl-CoA. 7-Methyl-3-oxo-6-octenoyl-CoA + CoA <=> 5-Methylhex-4-enoyl-CoA + Acetyl-CoA (R08091, EC 2.3.1.16). Catalysed by acetyl-CoA acyltransferase: M062_15740, fadA, M062_18430.
  (2E)-5-Methylhexa-2,4-dienoyl-CoA <=> 3-Hydroxy-5-methylhex-4-enoyl-CoA. (2E)-5-Methylhexa-2,4-dienoyl-CoA + H2O <=> 3-Hydroxy-5-methylhex-4-enoyl-CoA (R08093, EC 4.2.1.17). Catalysed by enoyl-CoA hydratase: M062_08675, M062_19015; 3-hydroxyacyl-CoA dehydrogenase / enoyl-CoA hydratase / 3-hydroxybutyryl-CoA epimerase: M062_09065; 3-hydroxyacyl-CoA dehydrogenase / enoyl-CoA hydratase / 3-hydroxybutyryl-CoA epimerase / enoyl-CoA isomerase: fadB.
  3-Hydroxy-5-methylhex-4-enoyl-CoA <=> 5-Methyl-3-oxo-4-hexenoyl-CoA. 3-Hydroxy-5-methylhex-4-enoyl-CoA + NAD+ <=> 5-Methyl-3-oxo-4-hexenoyl-CoA + NADH + H+ (R08094, EC 1.1.1.35). Catalysed by 3-hydroxyacyl-CoA dehydrogenase / enoyl-CoA hydratase / 3-hydroxybutyryl-CoA epimerase: M062_09065; 3-hydroxyacyl-CoA dehydrogenase / enoyl-CoA hydratase / 3-hydroxybutyryl-CoA epimerase / enoyl-CoA isomerase: fadB.
  5-Methyl-3-oxo-4-hexenoyl-CoA <=> 3-Methylcrotonyl-CoA. 5-Methyl-3-oxo-4-hexenoyl-CoA + CoA <=> 3-Methylcrotonyl-CoA + Acetyl-CoA (R08095, EC 2.3.1.16). Catalysed by acetyl-CoA acyltransferase: M062_15740, fadA, M062_18430.
  4-Hydroxyphenylglyoxylate <=> 4-Hydroxybenzaldehyde. 4-Hydroxyphenylglyoxylate <=> 4-Hydroxybenzaldehyde + CO2 (R02672, EC 4.1.1.7). Catalysed by benzoylformate decarboxylase: M062_25855.
  2-Aminoethylphosphonate <=> Phosphonoacetaldehyde. 2-Aminoethylphosphonate + Pyruvate <=> Phosphonoacetaldehyde + L-Alanine (R04152, EC 2.6.1.37). Catalysed by 2-aminoethylphosphonate-pyruvate transaminase: M062_07120.
  O-Phospho-L-serine <=> 3-Phosphonooxypyruvate. O-Phospho-L-serine + 2-Oxoglutarate <=> 3-Phosphonooxypyruvate + L-Glutamate (R04173, EC 2.6.1.52). Catalysed by phosphoserine aminotransferase: M062_16915.
  2,3,4,5-Tetrahydrodipicolinate <=> (2S,4S)-4-Hydroxy-2,3,4,5-tetrahydrodipicolinate. 2,3,4,5-Tetrahydrodipicolinate + NAD+ + H2O <=> (2S,4S)-4-Hydroxy-2,3,4,5-tetrahydrodipicolinate + NADH + H+ (R04198, EC 1.17.1.8). Catalysed by 4-hydroxy-tetrahydrodipicolinate reductase: M062_25090.
  2,3,4,5-Tetrahydrodipicolinate <=> (2S,4S)-4-Hydroxy-2,3,4,5-tetrahydrodipicolinate. 2,3,4,5-Tetrahydrodipicolinate + NADP+ + H2O <=> (2S,4S)-4-Hydroxy-2,3,4,5-tetrahydrodipicolinate + NADPH + H+ (R04199, EC 1.17.1.8). Catalysed by 4-hydroxy-tetrahydrodipicolinate reductase: M062_25090.
  3-Chloro-cis,cis-muconate <=> Protoanemonin. 3-Chloro-cis,cis-muconate <=> Protoanemonin + Hydrochloric acid + CO2 (R05390, EC 5.5.1.1). Catalysed by muconate cycloisomerase: M062_13045.
  Protoanemonin <=> cis-Acetylacrylate. Protoanemonin + H2O <=> cis-Acetylacrylate (R05510, EC 3.1.1.45). Catalysed by carboxymethylenebutenolidase: M062_14235.
  2,3,4,5-Tetrahydrodipicolinate <=> N-Succinyl-2-L-amino-6-oxoheptanedioate. Succinyl-CoA + 2,3,4,5-Tetrahydrodipicolinate + H2O <=> CoA + N-Succinyl-2-L-amino-6-oxoheptanedioate (R04365, EC 2.3.1.117). Catalysed by 2,3,4,5-tetrahydropyridine-2,6-dicarboxylate N-succinyltransferase: M062_19390.
  N-Succinyl-LL-2,6-diaminoheptanedioate <=> N-Succinyl-2-L-amino-6-oxoheptanedioate. N-Succinyl-LL-2,6-diaminoheptanedioate + 2-Oxoglutarate <=> N-Succinyl-2-L-amino-6-oxoheptanedioate + L-Glutamate (R04475, EC 2.6.1.17). Catalysed by acetylornithine/N-succinyldiaminopimelate aminotransferase: argD (M062_02660); N-succinyldiaminopimelate aminotransferase: M062_19355.
  cis-4-Carboxymethylenebut-2-en-4-olide <=> 2-Maleylacetate. cis-4-Carboxymethylenebut-2-en-4-olide + H2O <=> 2-Maleylacetate (R03893, EC 3.1.1.45). Catalysed by carboxymethylenebutenolidase: M062_14235.
  Ethanol <=> Acetaldehyde. Ethanol + 2 Ferricytochrome c <=> 2 Ferrocytochrome c + Acetaldehyde + 2 H+ (R05198, EC 1.1.2.8). Catalysed by alcohol dehydrogenase (cytochrome c): M062_10335.
  2-Chloroethanol <=> Chloroacetaldehyde. 2-Chloroethanol + 2 Ferricytochrome c <=> Chloroacetaldehyde + 2 Ferrocytochrome c + 2 H+ (R05285, EC 1.1.2.8). Catalysed by alcohol dehydrogenase (cytochrome c): M062_10335.
  Chloroacetaldehyde <=> Chloroacetic acid. Chloroacetaldehyde + NAD+ + H2O <=> Chloroacetic acid + NADH + H+ (R05286, EC 1.2.1.3). Catalysed by aldehyde dehydrogenase (NAD+): M062_25845.
  Chloroacetic acid <=> Glycolate. Chloroacetic acid + H2O <=> Glycolate + Hydrochloric acid (R05287, EC 3.8.1.2, 3.8.1.3). Catalysed by 2-haloacid dehalogenase: M062_03950; haloacetate dehalogenase: M062_10845.
  4-Methylmuconolactone <=> 3-Methyl-cis,cis-hexadienedioate (R05300, EC 5.5.1.1). Catalysed by muconate cycloisomerase: M062_13045.
  trans-3-Chloro-2-propene-1-ol <=> trans-3-Chloroallyl aldehyde. trans-3-Chloro-2-propene-1-ol + NAD+ <=> trans-3-Chloroallyl aldehyde + NADH + H+ (R05233, EC 1.1.1.1). Catalysed by S-(hydroxymethyl)glutathione dehydrogenase / alcohol dehydrogenase: M062_19205; alcohol dehydrogenase, propanol-preferring: M062_28590.
  trans-3-Chloroallyl aldehyde <=> trans-3-Chloroacrylic acid. trans-3-Chloroallyl aldehyde + H2O <=> trans-3-Chloroacrylic acid + 2 H+ (R05237, EC 1.2.1.3). Catalysed by aldehyde dehydrogenase (NAD+): M062_25845.
  cis-3-Chloro-2-propene-1-ol <=> cis-3-Chloroallyl aldehyde. cis-3-Chloro-2-propene-1-ol + NAD+ <=> cis-3-Chloroallyl aldehyde + NADH + H+ (R05234, EC 1.1.1.1). Catalysed by S-(hydroxymethyl)glutathione dehydrogenase / alcohol dehydrogenase: M062_19205; alcohol dehydrogenase, propanol-preferring: M062_28590.
  cis-3-Chloroallyl aldehyde <=> cis-3-Chloroacrylic acid. cis-3-Chloroallyl aldehyde + H2O <=> cis-3-Chloroacrylic acid + 2 H+ (R05238, EC 1.2.1.3). Catalysed by aldehyde dehydrogenase (NAD+): M062_25845.
  Phenylacetaldehyde <=> Phenylacetic acid. Phenylacetaldehyde + NAD+ + H2O <=> Phenylacetic acid + NADH + H+ (R02536, EC 1.2.1.39). Catalysed by phenylacetaldehyde dehydrogenase: M062_21485.
  Benzoylacetyl-CoA <=> Benzoyl-CoA. Benzoylacetyl-CoA + CoA <=> Benzoyl-CoA + Acetyl-CoA (R05506, EC 2.3.1.16). Catalysed by acetyl-CoA acyltransferase: M062_15740, fadA, M062_18430.
  4-Chlorocatechol <=> 3-Chloro-cis,cis-muconate. 4-Chlorocatechol + Oxygen <=> 3-Chloro-cis,cis-muconate (R04258, EC 1.13.11.1). Catalysed by catechol 1,2-dioxygenase: M062_13035.
  cis-2-Chloro-4-carboxymethylenebut-2-en-1,4-olide <=> 2-Chloromaleylacetate. cis-2-Chloro-4-carboxymethylenebut-2-en-1,4-olide + H2O <=> 2-Chloromaleylacetate (R05511, EC 3.1.1.45). Catalysed by carboxymethylenebutenolidase: M062_14235.
  trans-4-Carboxymethylenebut-2-en-4-olide <=> 2-Maleylacetate. trans-4-Carboxymethylenebut-2-en-4-olide + H2O <=> 2-Maleylacetate (R06838, EC 3.1.1.45). Catalysed by carboxymethylenebutenolidase: M062_14235.
  (4S,7R)-4-Isopropenyl-7-methyl-2-oxo-oxepanone <=> (3S)-6-Hydroxy-3-isopropenyl-heptanoate. (4S,7R)-4-Isopropenyl-7-methyl-2-oxo-oxepanone + H2O <=> (3S)-6-Hydroxy-3-isopropenyl-heptanoate (R06392, EC 3.1.1.83). Catalysed by epsilon-lactone hydrolase: M062_10905.
  2,5-Dichloro-carboxymethylenebut-2-en-4-olide <=> 2,5-Dichloro-4-oxohex-2-enedioate. 2,5-Dichloro-carboxymethylenebut-2-en-4-olide + H2O <=> 2,5-Dichloro-4-oxohex-2-enedioate (R06835, EC 3.1.1.45). Catalysed by carboxymethylenebutenolidase: M062_14235.
  4-Hydroxyphenacyl alcohol <=> 4-Hydroxybenzoate. 4-Hydroxyphenacyl alcohol + Oxygen <=> 4-Hydroxybenzoate + Formate (R01305, EC 1.13.11.41). Catalysed by 2,4'-dihydroxyacetophenone dioxygenase: M062_21595.
  1-Hydroxymethylnaphthalene <=> 1-Naphthaldehyde. 1-Hydroxymethylnaphthalene + NAD+ <=> 1-Naphthaldehyde + NADH + H+ (R06917, EC 1.1.1.1). Catalysed by S-(hydroxymethyl)glutathione dehydrogenase / alcohol dehydrogenase: M062_19205; alcohol dehydrogenase, propanol-preferring: M062_28590.
  (2-Naphthyl)methanol <=> 2-Naphthaldehyde. (2-Naphthyl)methanol + NAD+ <=> 2-Naphthaldehyde + NADH + H+ (R06927, EC 1.1.1.1). Catalysed by S-(hydroxymethyl)glutathione dehydrogenase / alcohol dehydrogenase: M062_19205; alcohol dehydrogenase, propanol-preferring: M062_28590.
  2-Phenylacetamide <=> Phenylacetic acid. 2-Phenylacetamide + H2O <=> Phenylacetic acid + Ammonia (R02540, EC 3.5.1.4). Catalysed by amidase: M062_03465, amiE, M062_21945, M062_22885.
  alpha-Oxo-benzeneacetic acid <=> Benzaldehyde. alpha-Oxo-benzeneacetic acid <=> Benzaldehyde + CO2 (R01764, EC 4.1.1.7). Catalysed by benzoylformate decarboxylase: M062_25855.
  Thiobenzamide <=> Thiobenzamide S-oxide. Thiobenzamide + Oxygen + NADPH + H+ <=> Thiobenzamide S-oxide + NADP+ + H2O (R07836, EC 1.14.13.-). Catalysed by monooxygenase: M062_06555, M062_11590.
  Thiobenzamide S-oxide <=> Thiobenzamide S,S-dioxide. Thiobenzamide S-oxide + NADPH + H+ + Oxygen <=> Thiobenzamide S,S-dioxide + NADP+ + H2O (R07837, EC 1.14.13.-). Catalysed by monooxygenase: M062_06555, M062_11590.
  Benzamide <=> Benzoate. Benzamide + H2O <=> Benzoate + Ammonia (R05590, EC 3.5.1.4). Catalysed by amidase: M062_03465, amiE, M062_21945, M062_22885.
  Trinitrotoluene <=> 4-Hydroxylamino-2,6-dinitrotoluene. Trinitrotoluene + 2 NADPH + 2 H+ <=> 4-Hydroxylamino-2,6-dinitrotoluene + 2 NADP+ + H2O (R08014, EC 1.-.-.-). Catalysed by N-ethylmaleimide reductase: M062_07240, M062_15695.
  Trinitrotoluene <=> 4-Hydroxylamino-2,6-dinitrotoluene. Trinitrotoluene + 2 NADH + 2 H+ <=> 4-Hydroxylamino-2,6-dinitrotoluene + 2 NAD+ + H2O (R08017, EC 1.-.-.-). Catalysed by N-ethylmaleimide reductase: M062_07240, M062_15695.
  Trinitrotoluene <=> 2-Hydroxylamino-4,6-dinitrotoluene. Trinitrotoluene + 2 NADH + 2 H+ <=> 2-Hydroxylamino-4,6-dinitrotoluene + 2 NAD+ + H2O (R08042, EC 1.-.-.-). Catalysed by N-ethylmaleimide reductase: M062_07240, M062_15695.
  Links (R)-(+)-Citronellal and Citronellate. (R)-(+)-Citronellal + NAD+ + H2O <=> Citronellate + NADH + H+ (R08087, EC 1.2.1.-). Catalysed by citronellol/citronellal dehydrogenase: M062_15465; citronellol/citronellal dehydrogenase: M062_15490.
  Citronellate <=> Citronellyl-CoA. Citronellate + CoA + ATP <=> Citronellyl-CoA + AMP + Diphosphate (R08088, EC 6.2.1.-). Catalysed by citronellyl-CoA synthetase: M062_15495.
  Citronellyl-CoA <=> Geranoyl-CoA. Citronellyl-CoA + Acceptor <=> Geranoyl-CoA + Reduced acceptor (R08089, EC 1.3.99.-). Catalysed by citronellyl-CoA dehydrogenase: M062_15475.
  Links (S)-(-)-Citronellal and Citronellate. (S)-(-)-Citronellal + NAD+ + H2O <=> Citronellate + NADH + H+ (R08096, EC 1.2.1.-). Catalysed by citronellol/citronellal dehydrogenase: M062_15465; citronellol/citronellal dehydrogenase: M062_15490.
  2-Fluorobenzoate <=> 2-Fluorocyclohexadiene-cis,cis-1,2-diol-1-carboxylate. 2-Fluorobenzoate + NADH + H+ + Oxygen <=> 2-Fluorocyclohexadiene-cis,cis-1,2-diol-1-carboxylate + NAD+ (R08100, EC 1.14.12.10). Catalysed by benzoate/toluate 1,2-dioxygenase subunit alpha: M062_13090; benzoate/toluate 1,2-dioxygenase subunit beta: M062_13085; benzoate/toluate 1,2-dioxygenase reductase component: M062_13080.
  2-Fluorobenzoate <=> 6-Fluorocyclohexadiene-cis,cis-1,2-diol-1-carboxylate. 2-Fluorobenzoate + NADH + H+ + Oxygen <=> 6-Fluorocyclohexadiene-cis,cis-1,2-diol-1-carboxylate + NAD+ (R08101, EC 1.14.12.10). Catalysed by benzoate/toluate 1,2-dioxygenase subunit alpha: M062_13090; benzoate/toluate 1,2-dioxygenase subunit beta: M062_13085; benzoate/toluate 1,2-dioxygenase reductase component: M062_13080.
  3-Fluorocatechol <=> 2-Fluoro-cis,cis-muconate. 3-Fluorocatechol + Oxygen <=> 2-Fluoro-cis,cis-muconate (R08114, EC 1.13.11.1). Catalysed by catechol 1,2-dioxygenase: M062_13035.
  5-Fluoromuconolactone <=> 2-Maleylacetate. 5-Fluoromuconolactone + H2O <=> 2-Maleylacetate + Hydrofluoric acid (R08120, EC 3.1.1.45). Catalysed by carboxymethylenebutenolidase: M062_14235.
  4-Fluorocatechol <=> 3-Fluoro-cis,cis-muconate. 4-Fluorocatechol + Oxygen <=> 3-Fluoro-cis,cis-muconate (R08115, EC 1.13.11.1). Catalysed by catechol 1,2-dioxygenase: M062_13035.
  3-Fluoro-cis,cis-muconate <=> 4-Fluoromuconolactone (R08116, EC 5.5.1.1). Catalysed by muconate cycloisomerase: M062_13045.
  4-Fluoromuconolactone <=> 2-Maleylacetate. 4-Fluoromuconolactone + H2O <=> 2-Maleylacetate + Hydrofluoric acid (R08121, EC 3.1.1.45). Catalysed by carboxymethylenebutenolidase: M062_14235.
  3-Fluorobenzoate <=> 3-Fluorocyclohexadiene-cis,cis-1,2-diol-1-carboxylate. 3-Fluorobenzoate + NADH + Oxygen + H+ <=> 3-Fluorocyclohexadiene-cis,cis-1,2-diol-1-carboxylate + NAD+ (R08108, EC 1.14.12.10). Catalysed by benzoate/toluate 1,2-dioxygenase subunit alpha: M062_13090; benzoate/toluate 1,2-dioxygenase subunit beta: M062_13085; benzoate/toluate 1,2-dioxygenase reductase component: M062_13080.
  3-Fluorocyclohexadiene-cis,cis-1,2-diol-1-carboxylate <=> 3-Fluorocatechol. 3-Fluorocyclohexadiene-cis,cis-1,2-diol-1-carboxylate + NAD+ <=> 3-Fluorocatechol + NADH + CO2 + H+ (R08111, EC 1.3.1.25). Catalysed by dihydroxycyclohexadiene carboxylate dehydrogenase: benD.
  3-Fluorobenzoate <=> 5-Fluorocyclohexadiene-cis,cis-1,2-diol-1-carboxylate. 3-Fluorobenzoate + NADH + H+ + Oxygen <=> 5-Fluorocyclohexadiene-cis,cis-1,2-diol-1-carboxylate + NAD+ (R08109, EC 1.14.12.10). Catalysed by benzoate/toluate 1,2-dioxygenase subunit alpha: M062_13090; benzoate/toluate 1,2-dioxygenase subunit beta: M062_13085; benzoate/toluate 1,2-dioxygenase reductase component: M062_13080.
  5-Fluorocyclohexadiene-cis,cis-1,2-diol-1-carboxylate <=> 4-Fluorocatechol. 5-Fluorocyclohexadiene-cis,cis-1,2-diol-1-carboxylate + NAD+ <=> 4-Fluorocatechol + NADH + CO2 + H+ (R08112, EC 1.3.1.25). Catalysed by dihydroxycyclohexadiene carboxylate dehydrogenase: benD.
  4-Fluorobenzoate <=> 4-Fluorocyclohexadiene-cis,cis-1,2-diol-1-carboxylate. 4-Fluorobenzoate + NADH + H+ + Oxygen <=> 4-Fluorocyclohexadiene-cis,cis-1,2-diol-1-carboxylate + NAD+ (R08110, EC 1.14.12.10). Catalysed by benzoate/toluate 1,2-dioxygenase subunit alpha: M062_13090; benzoate/toluate 1,2-dioxygenase subunit beta: M062_13085; benzoate/toluate 1,2-dioxygenase reductase component: M062_13080.
  4-Fluorocyclohexadiene-cis,cis-1,2-diol-1-carboxylate <=> 4-Fluorocatechol. 4-Fluorocyclohexadiene-cis,cis-1,2-diol-1-carboxylate + NAD+ <=> 4-Fluorocatechol + NADH + CO2 + H+ (R08113, EC 1.3.1.25). Catalysed by dihydroxycyclohexadiene carboxylate dehydrogenase: benD.
  Tetrachlorocatechol <=> Tetrachloro-cis,cis-muconate. Tetrachlorocatechol + Oxygen <=> Tetrachloro-cis,cis-muconate (R09134, EC 1.13.11.1). Catalysed by catechol 1,2-dioxygenase: M062_13035.
  2,3,5-Trichlorodienelactone <=> 2,3,5-Trichloromaleylacetate. 2,3,5-Trichlorodienelactone + H2O <=> 2,3,5-Trichloromaleylacetate (R09136, EC 3.1.1.45). Catalysed by carboxymethylenebutenolidase: M062_14235.
  3-Chloro-2-methyldienelactone <=> 3-Chloro-2-methylmaleylacetate. 3-Chloro-2-methyldienelactone + H2O <=> 3-Chloro-2-methylmaleylacetate (R09220, EC 3.1.1.45). Catalysed by carboxymethylenebutenolidase: M062_14235.
  2-Chloro-5-methyl-cis-dienelactone <=> 2-Chloro-5-methylmaleylacetate. 2-Chloro-5-methyl-cis-dienelactone + H2O <=> 2-Chloro-5-methylmaleylacetate (R09222, EC 3.1.1.45). Catalysed by carboxymethylenebutenolidase: M062_14235.
  Ethanol <=> Acetaldehyde. Ethanol + Ubiquinone <=> Acetaldehyde + Ubiquinol (R09479, EC 1.1.5.5). Catalysed by alcohol dehydrogenase (quinone), cytochrome c subunit: M062_11850.
  (R)-Lactate <=> Methylglyoxal. (R)-Lactate <=> Methylglyoxal + H2O (R09796, EC 4.2.1.130). Catalysed by D-lactate dehydratase / protein deglycase: M062_06185.
  Links beta-Citronellol and (R)-(+)-Citronellal. beta-Citronellol + NAD+ <=> (R)-(+)-Citronellal + NADH + H+ (R10125, EC 1.1.1.-). Catalysed by citronellol/citronellal dehydrogenase: M062_15465; citronellol/citronellal dehydrogenase: M062_15490.
  Links (-)-Citronellol and (S)-(-)-Citronellal. (-)-Citronellol + NAD+ <=> (S)-(-)-Citronellal + NADH + H+ (R10126, EC 1.1.1.-). Catalysed by citronellol/citronellal dehydrogenase: M062_15465; citronellol/citronellal dehydrogenase: M062_15490.
  Methanesulfonic acid <=> Sulfite. Methanesulfonic acid + Reduced FMN + Oxygen <=> FMN + Sulfite + H2O + Formaldehyde (R10206, EC 1.14.14.34, 1.14.14.5). Catalysed by FMN reductase: M062_12290, M062_18385; alkanesulfonate monooxygenase: M062_12285, M062_13805, M062_13815, M062_18375.
  3,24-Dioxocholest-4-en-26-oyl-CoA <=> 3-Oxochol-4-en-24-oyl-CoA. 3,24-Dioxocholest-4-en-26-oyl-CoA + CoA <=> 3-Oxochol-4-en-24-oyl-CoA + Propanoyl-CoA (R13467, EC 2.3.1.16). Catalysed by acetyl-CoA acyltransferase: M062_15740, fadA, M062_18430.
  3,22-Dioxochol-4-en-24-oyl-CoA <=> 3-Oxopregnene-20-carboxyl-CoA. 3,22-Dioxochol-4-en-24-oyl-CoA + CoA <=> 3-Oxopregnene-20-carboxyl-CoA + Acetyl-CoA (R13471, EC 2.3.1.16). Catalysed by acetyl-CoA acyltransferase: M062_15740, fadA, M062_18430.
  3-[(3aS,4S,5R,7aS)-5-Hydroxy-7a-methyl-1-oxooctahydro-1H-inden-4-yl]-3-oxopropanoyl-CoA <=> (3aS,4S,5R,7aS)-5-Hydroxy-7a-methyl-1-oxooctahydro-1H-indene-4-carboxyl-CoA + Acetyl-CoA. 3-[(3aS,4S,5R,7aS)-5-Hydroxy-7a-methyl-1-oxooctahydro-1H-inden-4-yl]-3-oxopropanoyl-CoA + CoA <=> (3aS,4S,5R,7aS)-5-Hydroxy-7a-methyl-1-oxooctahydro-1H-indene-4-carboxyl-CoA + Acetyl-CoA (R13479, EC 2.3.1.16). Catalysed by acetyl-CoA acyltransferase: M062_15740, fadA, M062_18430.
  9-Carboxy-6-methyl-3,7-dioxononanoyl-CoA <=> 7-Carboxy-4-methyl-5-oxoheptanoyl-CoA. 9-Carboxy-6-methyl-3,7-dioxononanoyl-CoA + CoA <=> 7-Carboxy-4-methyl-5-oxoheptanoyl-CoA + Acetyl-CoA (R13483, EC 2.3.1.16). Catalysed by acetyl-CoA acyltransferase: M062_15740, fadA, M062_18430.
  Guanidine <=> Carboxyguanidine. ATP + Guanidine + HCO3- <=> ADP + Orthophosphate + Carboxyguanidine (R13626, EC 6.3.4.26). Catalysed by urea/guanidine carboxylase: M062_02480.

## Other genes on the map
  M062_20130: 2Fe-2S ferredoxin [K04755]
  M062_20905: alkanesulfonate monooxygenase [K17228; EC 1.14.14.35]

## Modules complete in this genome
  Pentose phosphate pathway, non-oxidative phase, fructose-6P => ribose-5P (M00007)
  Entner-Doudoroff pathway, glucose-6P => glyceraldehyde-3P + pyruvate (M00008)
  Assimilatory sulfate reduction, sulfate => H2S (M00176)
  Denitrification, nitrate => nitrogen (M00529)
  Homoprotocatechuate degradation, homoprotocatechuate => 2-oxohept-3-enedioate (M00533)
  Assimilatory nitrate reduction, nitrate => ammonia (M00531)
  Benzoate degradation, benzoate => catechol / methylbenzoate => methylcatechol (M00551)
  Anthranilate degradation, anthranilate => catechol (M00637)
  Catechol ortho-cleavage, catechol => 3-oxoadipate (M00568)
  Phosphate acetyltransferase-acetate kinase pathway, acetyl-CoA => acetate (M00579)
  Methylcitrate cycle (M00982)

## Related pathways
  Glycolysis / Gluconeogenesis; Citrate cycle (TCA cycle); Pentose phosphate pathway; Fructose and mannose metabolism; Ascorbate and aldarate metabolism; Purine metabolism; Glycine, serine and threonine metabolism; Lysine biosynthesis; Lysine degradation; Tyrosine metabolism; Phenylalanine metabolism; Chlorocyclohexane and chlorobenzene degradation; Benzoate degradation; Fluorobenzoate degradation; Phosphonate and phosphinate metabolism; Inositol phosphate metabolism; Pyruvate metabolism; Xylene degradation; Toluene degradation; Chloroalkane and chloroalkene degradation; Naphthalene degradation; Aminobenzoate degradation; Glyoxylate and dicarboxylate metabolism; Nitrotoluene degradation; Styrene degradation; Methane metabolism; Carbon fixation by Calvin cycle; Other carbon fixation pathways; Vitamin B6 metabolism; Nicotinate and nicotinamide metabolism; Atrazine degradation; Limonene degradation; Pinene, camphor and geraniol degradation; Nitrogen metabolism; Sulfur metabolism; Caprolactam degradation
